Acetate Metabolism (SMP0355197)

Organism: Megasphaera elsdenii DSM 20460
Category: Metabolite Pathway / Metabolic
Propagated by homology from SMP0002102

Summary:
The acetate biosynthesis starts with acetyl-CoA reacting with phosphate through a phosphate acetyltransferase resulting in the release of a coenzyme A and an acetyl phosphate. The latter compound in turn reacts with ADP through an acetate kinase resulting in the release of an ATP and an acetate. The acetate reacts with ATP and coenzyme A through an acetyl-CoA synthase resulting in the release of a diphosphate, an AMP and an acetyl-CoA. Acetyl-CoA can be biosynthesized by acetoacetate reacting with an acetyl-CoA through an acetoacetyl-CoA transferase resulting in the release of an acetate and an acetoacetyl-CoA. The acetoacetyl-CoA reacts with an acetyl-CoA acetyltransferase resulting in the release of an coenzyme A and 2 acetyl-CoA